Cell Wall/Membrane/Envelope Metabolism in an organism or community that the file does not name
Subsystem of SRR9219993.asm1 (Gibbons-Lab/2021_microbiome_course_data), a genome-scale metabolic model of an organism or community that the file does not name. It holds 3 reactions and 3 genes.
The model file names no subsystems; reactions are grouped by the subsystem or pathway that their identifiers have in BiGG, VMH, KEGG or MetaCyc, so a group may be only a fragment of its pathway.

reaction | equation | compartment | EC | gene rule | PMID
MI1PP_1: Myo-inositol 1-phosphatase | H2O + 1D-myo-Inositol 1-phosphate -> Myo-Inositol + Phosphate | cytosol | - | k141_3568_30 | -
UAGDP_1: UDP-N-acetylglucosamine diphosphorylase | N-Acetyl-D-glucosamine 1-phosphate + UTP + H+ -> Diphosphate + UDP-N-acetyl-D-glucosamine | cytosol | - | k141_151_17 | -
UAGCVT_1: UDP-N-acetylglucosamine 1-carboxyvinyltransferase | Phosphoenolpyruvate + UDP-N-acetyl-D-glucosamine -> Phosphate + UDP-N-acetyl-3-O-(1-carboxyvinyl)-D-glucosamine | cytosol | - | k141_2143_115 | -

Genes: k141_3568_30, k141_2143_115, k141_151_17